A KEGG organism pathway
Organism: Candidatus Liberibacter asiaticus gxpsy (Prokaryotes > Bacteria > Alphaproteobacteria > Liberibacter)
The steps and any description are KEGG's general ones. This genome's genes are matched to them by orthology.

## Reactions
  D-Fructose 6-phosphate <=> D-Fructose 1,6-bisphosphate. Diphosphate + D-Fructose 6-phosphate <=> Orthophosphate + D-Fructose 1,6-bisphosphate (R00764, EC 2.7.1.90). Catalysed by diphosphate-dependent phosphofructokinase: WSI_00475.
  D-Fructose 1,6-bisphosphate <=> D-Glyceraldehyde 3-phosphate. D-Fructose 1,6-bisphosphate <=> Glycerone phosphate + D-Glyceraldehyde 3-phosphate (R01068, EC 4.1.2.13). Catalysed by fructose-bisphosphate aldolase, class I: WSI_02700.
  D-Glyceraldehyde 3-phosphate <=> Glycerone phosphate (R01015, EC 5.3.1.1). Catalysed by triosephosphate isomerase (TIM): WSI_00320.
  D-Fructose 1-phosphate <=> Glycerone phosphate + D-Glyceraldehyde (R02568, EC 4.1.2.13). Catalysed by fructose-bisphosphate aldolase, class I: WSI_02700.

Name of this pathway: Fructose and mannose metabolism - Candidatus Liberibacter asiaticus gxpsy
KEGG pathway laa00051
Class: Metabolism > Carbohydrate metabolism
